One subsystem of HB (cumbof/muODE), a genome-scale metabolic model of an organism or community that the file does not name: 19 reactions and 2 genes.

1. Succinyl-CoA:acetyl-CoA C-acyltransferase, EC 2.3.1.16, 2.3.1.9
   CoA + 3-Oxoadipyl-CoA -> Acetyl-CoA + Succinyl-CoA  (cytosol)
   Genes: DS996842_1_126 or DS996842_1_127

2. acetyl-CoA:propanoyl-CoA 2-C-acetyltransferase, EC 2.3.1.16, 2.3.1.9
   Acetyl-CoA + Propionyl-CoA <-> CoA + 2-Methylacetoacetyl-CoA  (cytosol)
   Genes: DS996842_1_126 or DS996842_1_127

3. butanoyl-CoA:acetyl-CoA C-butanoyltransferase, EC 2.3.1.16, 2.3.1.9
   Acetyl-CoA + Butyryl-CoA <-> CoA + 3-Oxohexanoyl-CoA  (cytosol)
   Genes: DS996842_1_126 or DS996842_1_127

4. Octanoyl-CoA:acetyl-CoA C-acyltransferase, EC 2.3.1.16, 2.3.1.9
   Acetyl-CoA + Octanoyl-CoA <-> CoA + 3-Oxodecanoyl-CoA  (cytosol)
   Genes: DS996842_1_126 or DS996842_1_127

5. myristoyl-CoA:acetylCoA C-myristoyltransferase, EC 2.3.1.16, 2.3.1.9
   Acetyl-CoA + Myristoyl-CoA <-> CoA + 3-Oxopalmitoyl-CoA  (cytosol)
   Genes: DS996842_1_126 or DS996842_1_127

6. Decanoyl-CoA:acetyl-CoA C-acyltransferase, EC 2.3.1.16, 2.3.1.9
   Acetyl-CoA + Decanoyl-CoA <-> CoA + 3-Oxododecanoyl-CoA  (cytosol)
   Genes: DS996842_1_126 or DS996842_1_127

7. Hexanoyl-CoA:acetyl-CoA C-acyltransferase, EC 2.3.1.16, 2.3.1.9
   Acetyl-CoA + Hexanoyl-CoA <-> CoA + 3-Oxooctanoyl-CoA  (cytosol)
   Genes: DS996842_1_126 or DS996842_1_127

8. rxn03796, EC 2.3.1.16, 2.3.1.9
   CoA + Benzoyl acetyl-CoA <-> H+ + Acetyl-CoA + Benzoyl-CoA  (cytosol)
   Genes: DS996842_1_126 or DS996842_1_127

9. Acyl-CoA:acetyl-CoA C-acyltransferase, EC 2.3.1.16, 2.3.1.9
   Acetyl-CoA + Acyl-CoA <-> CoA + 3-Oxoacyl-CoA  (cytosol)
   Genes: DS996842_1_126 or DS996842_1_127

10. Lauroyl-CoA:acetyl-CoA C-acyltransferase, EC 2.3.1.16, 2.3.1.9
   Acetyl-CoA + Lauroyl-CoA <-> CoA + 3-Oxotetradecanoyl-CoA  (cytosol)
   Genes: DS996842_1_126 or DS996842_1_127

11. rxn07681, EC 2.3.1.16, 2.3.1.9
   Acetyl-CoA + OPC6-CoA <-> CoA + 3-Oxo-OPC8-CoA  (cytosol)
   Genes: DS996842_1_126 or DS996842_1_127

12. rxn07685, EC 2.3.1.16, 2.3.1.9
   Acetyl-CoA + OPC4-CoA <-> CoA + 3-Oxo-OPC6-CoA  (cytosol)
   Genes: DS996842_1_126 or DS996842_1_127

13. rxn07689, EC 2.3.1.16, 2.3.1.9
   Acetyl-CoA + (+)-7-Isojasmonic acid CoA <-> CoA + 3-Oxo-OPC4-CoA  (cytosol)
   Genes: DS996842_1_126 or DS996842_1_127

14. rxn07727, EC 2.3.1.16, 2.3.1.9
   Acetyl-CoA + (4Z,7Z,10Z,13Z,16Z,19Z)-Docosahexaenoyl-CoA <-> CoA + (6Z,9Z,12Z,15Z,18Z,21Z)-3-Oxotetracosahexa-6,9,12,15,18,21-enoyl-CoA  (cytosol)
   Genes: DS996842_1_126 or DS996842_1_127

15. rxn07743, EC 2.3.1.16, 2.3.1.9
   Acetyl-CoA + (4Z,7Z,10Z,13Z,16Z)-Docosapentaenoyl-CoA <-> CoA + (6Z,9Z,12Z,15Z,18Z)-3-Oxotetracosapenta-6,9,12,15,18-enoyl-CoA  (cytosol)
   Genes: DS996842_1_126 or DS996842_1_127

16. 7-methyl-3-oxo-6-octenoyl-CoA:acetyl-CoA C-acyltransferase, EC 2.3.1.16, 2.3.1.9
   CoA + 7-Methyl-3-oxo-6-octenoyl-CoA <-> Acetyl-CoA + 5-Methylhex-4-enoyl-CoA  (cytosol)
   Genes: DS996842_1_126 or DS996842_1_127

17. 3-methylcrotonyl-CoA:acetyl-CoA C-acyltransferase, EC 2.3.1.16, 2.3.1.9
   CoA + 5-Methyl-3-oxo-4-hexenoyl-CoA <-> H+ + Acetyl-CoA + Dimethylacryloyl-CoA  (cytosol)
   Genes: DS996842_1_126 or DS996842_1_127

18. acetyl-CoA C-acyltransferase, putative / 3-ketoacyl-CoA thiolase, putative, EC 2.3.1.16, 2.3.1.9
   CoA + 3alpha,7alpha-Dihydroxy-5beta-24-oxocholestanoyl-CoA -> Propionyl-CoA + Chenodeoxyglycocholoyl-CoA  (cytosol)
   Genes: DS996842_1_126 or DS996842_1_127

19. 3-ketoacyl-CoA thiolase, EC 2.3.1.16, 2.3.1.9
   CoA + 3-Oxostearoyl-CoA -> H+ + Acetyl-CoA + Palmitoyl-CoA  (cytosol)
   Genes: DS996842_1_126 or DS996842_1_127

Subsystem: 4-ethylphenol degradation (anaerobic)